nonGapfilledEcoliModel (Tjmoutinho/CANYUNs): Anaplerotic Reactions
Organism: an organism or community that the file does not name
8 reactions and 10 genes.
The model file names no subsystems; reactions are grouped by the subsystem or pathway that their identifiers have in BiGG, VMH, KEGG or MetaCyc, so a group may be only a fragment of its pathway.

1. Isocitrate lyase, EC 4.1.3.1
   Isocitrate -> Glyoxylate + Succinate  (cytosol)
   Genes: fig_511145_12_peg_4127_b4015_VBIEscCol129921_4127_

2. Malate synthase, EC 2.3.3.9
   Acetyl-CoA + Glyoxylate + H2O -> CoA + H+ + L-Malate  (cytosol)
   Genes: fig_511145_12_peg_3070_b2976_VBIEscCol129921_3070_ or fig_511145_12_peg_4126_b4014_VBIEscCol129921_4126_

3. Malic enzyme (NAD), EC 1.1.1.38, 1.1.1.39
   L-Malate + NAD+ -> CO2 + NADH + Pyruvate  (cytosol)
   Genes: fig_511145_12_peg_1546_b1479_VBIEscCol129921_1546_

4. Malic enzyme (NADP), EC 1.1.1.40
   L-Malate + NADP+ -> CO2 + NADPH + Pyruvate  (cytosol)
   Genes: fig_511145_12_peg_2557_b2463_VBIEscCol129921_2557_

5. Inorganic diphosphatase, EC 3.6.1.1
   H2O + Diphosphate -> H+ + 2 Phosphate  (cytosol)
   Genes: fig_511145_12_peg_2599_b2502_VBIEscCol129921_2599_ or fig_511145_12_peg_2839_b2744_VBIEscCol129921_2839_ or fig_511145_12_peg_4358_b4226_VBIEscCol129921_4358_

6. Inorganic triphosphatase, EC 3.6.1.25
   H2O + Inorganic triphosphate -> H+ + Phosphate + Diphosphate  (cytosol)
   Genes: fig_511145_12_peg_2599_b2502_VBIEscCol129921_2599_ or fig_511145_12_peg_2839_b2744_VBIEscCol129921_2839_

7. Phosphoenolpyruvate carboxylase, EC 4.1.1.31
   CO2 + H2O + Phosphoenolpyruvate -> H+ + Oxaloacetate + Phosphate  (cytosol)
   Genes: fig_511145_12_peg_4077_b3956_VBIEscCol129921_4077_

8. Phosphoenolpyruvate carboxykinase, EC 4.1.1.49
   ATP + Oxaloacetate -> ADP + CO2 + Phosphoenolpyruvate  (cytosol)
   Genes: fig_511145_12_peg_3498_b3403_VBIEscCol129921_3498_

Genes: fig_511145_12_peg_4127_b4015_VBIEscCol129921_4127_, fig_511145_12_peg_3070_b2976_VBIEscCol129921_3070_, fig_511145_12_peg_4126_b4014_VBIEscCol129921_4126_, fig_511145_12_peg_1546_b1479_VBIEscCol129921_1546_, fig_511145_12_peg_2557_b2463_VBIEscCol129921_2557_, fig_511145_12_peg_2599_b2502_VBIEscCol129921_2599_, fig_511145_12_peg_2839_b2744_VBIEscCol129921_2839_, fig_511145_12_peg_4358_b4226_VBIEscCol129921_4358_, fig_511145_12_peg_4077_b3956_VBIEscCol129921_4077_, fig_511145_12_peg_3498_b3403_VBIEscCol129921_3498_